One subsystem of AGORA2 Enterococcus faecalis UAA907, a genome-scale metabolic model of Enterococcus faecalis UAA907, version 2.01: 5 reactions and 5 genes.

- CoA + H+ + Hydroxymethylglutaryl-CoA ⇌ Acetoacetyl-CoA + Acetyl-CoA + H2O in the cytosol. Hydroxymethylglutaryl CoA synthase (EC 2.3.3.10), encoded by SCS_RS10425. MetaNetX MNXR100660.
- ATP + (R)-mevalonate → (R)-5-phosphonatomevalonate(3-) + ADP + H+ in the cytosol. Mevalonate Kinase (ATP) Cytosol, encoded by SCS_RS06860. MetaNetX MNXR3507.
- (R)-5-phosphonatomevalonate(3-) + ATP → (R)-5-Diphosphomevalonate + ADP in the cytosol. Phosphomevalonate Kinase, Cytosol, encoded by SCS_RS06850. MetaNetX MNXR69766.
- (R)-5-Diphosphomevalonate + ATP → ADP + CO2 + Isopentenyl diphosphate + phosphate in the cytosol. Diphosphomevalonate Decarboxylase, Cytosol, encoded by SCS_RS06855. MetaNetX MNXR68753.
- Isopentenyl diphosphate ⇌ Dimethylallyl diphosphate in the cytosol. Isopentenyl-Diphosphate D-Isomerase (EC 5.3.3.2), encoded by SCS_RS06845. Rhea 23287; KEGG R01123; MetaNetX MNXR100796.

Genes: SCS_RS06855, SCS_RS10425, SCS_RS06845, SCS_RS06860, SCS_RS06850

Subsystem: Squalene and cholesterol synthesis